One subsystem of 1144317.0 (lanl/friendlyNets), a genome-scale metabolic model of Acidovorax sp. CF316: 3 reactions and 4 genes.
The model file names no subsystems; reactions are grouped by the subsystem or pathway that their identifiers have in BiGG, VMH, KEGG or MetaCyc, so a group may be only a fragment of its pathway.

reaction | equation | compartment | EC | gene rule | PMID
(R)-3-Hydroxybutanoate:NAD+ oxidoreductase | NAD + (R)-3-Hydroxybutanoate <=> NADH + H+ + Acetoacetate | cytosol | 1.1.1.30 | EJE50201.1 | -
succinyl-CoA:acetoacetate CoA-transferase | Succinyl-CoA + Acetoacetate <=> Succinate + Acetoacetyl-CoA | cytosol | 2.8.3.5 | EJE52694.1 or EJE52695.1 | -
(S)-3-hydroxy-3-methylglutaryl-CoA acetoacetate-lyase (acetyl-CoA-forming) | HMG-CoA <=> Acetyl-CoA + Acetoacetate | cytosol | 4.1.3.4 | EJE50128.1 | -

Genes: EJE52694.1, EJE52695.1, EJE50201.1, EJE50128.1

Subsystem: Synthesis and degradation of ketone bodies